# Cardiolipin Biosynthesis CL(i-13:0/i-24:0/i-21:0/i-21:0) (SMP0060791, PW061741)

Organism: Homo sapiens
Category: Disease

## Summary
Cardiolipin (CL) is an important component of the inner mitochondrial membrane where it constitutes about 20% of the total lipid composition. It is essential for the optimal function of numerous enzymes that are involved in mitochondrial energy metabolism. (Wikipedia) Cardiolipin biosynthesis occurs mainly in the mitochondria, but there also exists an alternative synthesis route for CDP-diacylglycerol that takes place in the endoplasmic reticulum. This second route may supplement this pathway. All membrane-localized enzymes are coloured dark green in the image. First, dihydroxyacetone phosphate (or glycerone phosphate) from glycolysis is used by the cytosolic enzyme glycerol-3-phosphate dehydrogenase [NAD(+)] to synthesize sn-glycerol 3-phosphate. Second, the mitochondrial outer membrane enzyme glycerol-3-phosphate acyltransferase esterifies an acyl-group to the sn-1 position of sn-glycerol 3-phosphate to form 1-acyl-sn-glycerol 3-phosphate (lysophosphatidic acid or LPA). Third, the enzyme 1-acyl-sn-glycerol-3-phosphate acyltransferase converts LPA into phosphatidic acid (PA or 1,2-diacyl-sn-glycerol 3-phosphate) by esterifying an acyl-group to the sn-2 position of the glycerol backbone. PA is then transferred to the inner mitochondrial membrane to continue cardiolipin synthesis. Fourth, magnesium-dependent phosphatidate cytidylyltransferase catalyzes the conversion of PA into CDP-diacylglycerol. Fifth, CDP-diacylglycerol--glycerol-3-phosphate 3-phosphatidyltransferase synthesizes phosphatidylglycerophosphate (PGP). Sixth, phosphatidylglycerophosphatase and protein-tyrosine phosphatase dephosphorylates PGP to form phosphatidylglycerol (PG). Last, cardiolipin synthase catalyzes the synthesis of cardiolipin by transferring a phosphatidyl group from a second CDP-diacylglycerol to PG. It requires a divalent metal cation cofactor. Newly synthesized cardiolipins undergo remodeling, a process carried out by the enzyme tafazzin. A mutated tafazzin gene disrupts this post-synthetic remodeling and causes Barth syndrome (BTHS), an X-linked human disease (PMID: 16973164). BTHS patients seem to lack acyl specificity and consequently, many potential cardiolipin species can exist (PMID: 16226238).

## Reactions and transport
1. NADH + Dihydroxyacetone phosphate + Hydrogen Ion => NAD + Glycerol 3-phosphate; enzyme: Glycerol-3-phosphate dehydrogenase [NAD(+)], cytoplasmic (GPD1)
2. Isotridecanoyl-CoA + Glycerol 3-phosphate => Coenzyme A + LPA(i-13:0/0:0); enzyme: Glycerol-3-phosphate acyltransferase 1, mitochondrial (GPAM)
3. Isotetracosanoyl-CoA + LPA(i-13:0/0:0) => Coenzyme A + PA(i-13:0/i-24:0); enzyme: 1-acyl-sn-glycerol-3-phosphate acyltransferase epsilon (AGPAT5)
4. Cytidine triphosphate + PA(i-13:0/i-24:0) => CDP-DG(i-13:0/i-24:0) + Pyrophosphate; enzyme: Phosphatidate cytidylyltransferase 2 (CDS2); EC 2.7.7.41
5. CDP-DG(i-13:0/i-24:0) + Glycerol 3-phosphate => Cytidine monophosphate + PGP(i-13:0/i-24:0); enzyme: CDP-diacylglycerol--glycerol-3-phosphate 3-phosphatidyltransferase, mitochondrial (PGS1); EC 2.7.8.5
6. Water + PGP(i-13:0/i-24:0) => PG(i-13:0/i-24:0) + Phosphate; enzyme: Phosphatidylglycerophosphatase and protein-tyrosine phosphatase 1 (PTPMT1)
7. CDP-DG(i-21:0/i-21:0) + PG(i-13:0/i-24:0) => Cytidine monophosphate + CL(i-13:0/i-24:0/i-21:0/i-21:0); enzyme: Cardiolipin synthase (CRLS1)

## Linked pathways
Glycolysis via Dihydroxyacetone phosphate

## Proteins
Phosphatidate cytidylyltransferase 2 (CDS2, O95674); Cardiolipin synthase (CRLS1, Q9UJA2); CDP-diacylglycerol--glycerol-3-phosphate 3-phosphatidyltransferase, mitochondrial (PGS1, Q32NB8); Glycerol-3-phosphate acyltransferase 1, mitochondrial (GPAM, Q9HCL2); Glycerol-3-phosphate dehydrogenase [NAD(+)], cytoplasmic (GPD1, P21695); Phosphatidylglycerophosphatase and protein-tyrosine phosphatase 1 (PTPMT1, Q8WUK0); 1-acyl-sn-glycerol-3-phosphate acyltransferase epsilon (AGPAT5, Q9NUQ2)

## Metabolites
CDP-DG(i-13:0/i-24:0); CDP-DG(i-21:0/i-21:0); CL(i-13:0/i-24:0/i-21:0/i-21:0); Coenzyme A; Cytidine monophosphate; Cytidine triphosphate; Dihydroxyacetone phosphate; Glycerol 3-phosphate; Hydrogen Ion; Isotetracosanoyl-CoA; Isotridecanoyl-CoA; LPA(i-13:0/0:0); NAD; NADH; PA(i-13:0/i-24:0); PG(i-13:0/i-24:0); PGP(i-13:0/i-24:0); Phosphate; Pyrophosphate; Water

## References
PMID 16678169, PMID 21173190, PMID 22409430, PMID 18238778, PMID 16460752, PMID 24549054, PMID 7772607, PMID 14702039, PMID 17974005